CG (cumbof/muODE): alpha-tomatine degradation
Organism: an organism or community that the file does not name
15 reactions and 13 genes.

1. cellobiose glucohydrolase, EC 3.2.1.21
   H2O + CELB -> 2 beta-D-Glucose  (cytosol)
   Genes: CP102272_1_1178 or CP102272_1_1179 or CP102272_1_1180 or CP102272_1_1722 or CP102272_1_1933 or CP102272_1_1962 or CP102272_1_2055 or CP102272_1_3055 or CP102272_1_3635 or CP102272_1_3971 or CP102272_1_4557 or CP102272_1_4619 or CP102272_1_4776

2. cellobiose glucohydrolase, EC 3.2.1.21
   H2O + CELB -> 2 D-Glucose  (cytosol)
   Genes: CP102272_1_1178 or CP102272_1_1179 or CP102272_1_1180 or CP102272_1_1722 or CP102272_1_1933 or CP102272_1_1962 or CP102272_1_2055 or CP102272_1_3055 or CP102272_1_3635 or CP102272_1_3971 or CP102272_1_4557 or CP102272_1_4619 or CP102272_1_4776

3. beta-glucosidase (methyl-alpha-D-glucoside), EC 3.2.1.21
   H2O + alpha-Methyl-D-glucoside <-> D-Glucose + Methanol  (cytosol)
   Genes: CP102272_1_1178 or CP102272_1_1179 or CP102272_1_1180 or CP102272_1_1722 or CP102272_1_1933 or CP102272_1_1962 or CP102272_1_2055 or CP102272_1_3055 or CP102272_1_3635 or CP102272_1_3971 or CP102272_1_4557 or CP102272_1_4619 or CP102272_1_4776

4. beta-glucosidase, EC 3.2.1.21
   H2O + beta-Methylglucoside <-> D-Glucose + Methanol  (cytosol)
   Genes: CP102272_1_1178 or CP102272_1_1179 or CP102272_1_1180 or CP102272_1_1722 or CP102272_1_1933 or CP102272_1_1962 or CP102272_1_2055 or CP102272_1_3055 or CP102272_1_3635 or CP102272_1_3971 or CP102272_1_4557 or CP102272_1_4619 or CP102272_1_4776

5. beta-D-Glucosyl-2-coumarinate glucohydrolase, EC 3.2.1.21
   H2O + beta-D-Glucosyl-2-coumarinate -> D-Glucose + 2-Coumarinate  (cytosol)
   Genes: CP102272_1_1178 or CP102272_1_1179 or CP102272_1_1180 or CP102272_1_1722 or CP102272_1_1933 or CP102272_1_1962 or CP102272_1_2055 or CP102272_1_3055 or CP102272_1_3635 or CP102272_1_3971 or CP102272_1_4557 or CP102272_1_4619 or CP102272_1_4776

6. D-Glucoside glucohydrolase, EC 3.2.1.21
   H2O + D-Glucoside -> D-Glucose + ROH  (cytosol)
   Genes: CP102272_1_1178 or CP102272_1_1179 or CP102272_1_1180 or CP102272_1_1722 or CP102272_1_1933 or CP102272_1_1962 or CP102272_1_2055 or CP102272_1_3055 or CP102272_1_3635 or CP102272_1_3971 or CP102272_1_4557 or CP102272_1_4619 or CP102272_1_4776

7. Cyanoglycoside glucohydrolase, EC 3.2.1.21
   H2O + Cyanoglycoside -> D-Glucose + Cyanohydrin  (cytosol)
   Genes: CP102272_1_1178 or CP102272_1_1179 or CP102272_1_1180 or CP102272_1_1722 or CP102272_1_1933 or CP102272_1_1962 or CP102272_1_2055 or CP102272_1_3055 or CP102272_1_3635 or CP102272_1_3971 or CP102272_1_4557 or CP102272_1_4619 or CP102272_1_4776

8. cellobiose glucohydrolase, EC 3.2.1.21
   H2O + beta-Cellobiose -> 2 beta-D-Glucose  (cytosol)
   Genes: CP102272_1_1178 or CP102272_1_1179 or CP102272_1_1180 or CP102272_1_1722 or CP102272_1_1933 or CP102272_1_1962 or CP102272_1_2055 or CP102272_1_3055 or CP102272_1_3635 or CP102272_1_3971 or CP102272_1_4557 or CP102272_1_4619 or CP102272_1_4776

9. cellobiose glucohydrolase, EC 3.2.1.21
   H2O + alpha-Cellobiose -> 2 ALPHA-D-GLUCOSE  (cytosol)
   Genes: CP102272_1_1178 or CP102272_1_1179 or CP102272_1_1180 or CP102272_1_1722 or CP102272_1_1933 or CP102272_1_1962 or CP102272_1_2055 or CP102272_1_3055 or CP102272_1_3635 or CP102272_1_3971 or CP102272_1_4557 or CP102272_1_4619 or CP102272_1_4776

10. Cyanoglycoside glucohydrolase, EC 3.2.1.21
   H2O + Cyanoglycoside -> beta-D-Glucose + Cyanohydrin  (cytosol)
   Genes: CP102272_1_1178 or CP102272_1_1179 or CP102272_1_1180 or CP102272_1_1722 or CP102272_1_1933 or CP102272_1_1962 or CP102272_1_2055 or CP102272_1_3055 or CP102272_1_3635 or CP102272_1_3971 or CP102272_1_4557 or CP102272_1_4619 or CP102272_1_4776

11. Cyanoglycoside glucohydrolase, EC 3.2.1.21
   H2O + Cyanoglycoside -> Cyanohydrin + ALPHA-D-GLUCOSE  (cytosol)
   Genes: CP102272_1_1178 or CP102272_1_1179 or CP102272_1_1180 or CP102272_1_1722 or CP102272_1_1933 or CP102272_1_1962 or CP102272_1_2055 or CP102272_1_3055 or CP102272_1_3635 or CP102272_1_3971 or CP102272_1_4557 or CP102272_1_4619 or CP102272_1_4776

12. beta-D-Glucosyl-2-coumarinate glucohydrolase, EC 3.2.1.21
   H2O + beta-D-Glucosyl-2-coumarinate -> beta-D-Glucose + 2-Coumarinate  (cytosol)
   Genes: CP102272_1_1178 or CP102272_1_1179 or CP102272_1_1180 or CP102272_1_1722 or CP102272_1_1933 or CP102272_1_1962 or CP102272_1_2055 or CP102272_1_3055 or CP102272_1_3635 or CP102272_1_3971 or CP102272_1_4557 or CP102272_1_4619 or CP102272_1_4776

13. beta-D-Glucosyl-2-coumarinate glucohydrolase, EC 3.2.1.21
   H2O + beta-D-Glucosyl-2-coumarinate -> 2-Coumarinate + ALPHA-D-GLUCOSE  (cytosol)
   Genes: CP102272_1_1178 or CP102272_1_1179 or CP102272_1_1180 or CP102272_1_1722 or CP102272_1_1933 or CP102272_1_1962 or CP102272_1_2055 or CP102272_1_3055 or CP102272_1_3635 or CP102272_1_3971 or CP102272_1_4557 or CP102272_1_4619 or CP102272_1_4776

14. 1,4-beta-D-Glucan glucohydrolase, EC 3.2.1.21
   H2O + Cellulose -> beta-D-Glucose  (cytosol)
   Genes: CP102272_1_1178 or CP102272_1_1179 or CP102272_1_1180 or CP102272_1_1722 or CP102272_1_1933 or CP102272_1_1962 or CP102272_1_2055 or CP102272_1_3055 or CP102272_1_3635 or CP102272_1_3971 or CP102272_1_4557 or CP102272_1_4619 or CP102272_1_4776

15. Extracellular cellulose degradation, EC 3.2.1.21
   499 H2O + Cellulose-e0 -> 500 D-Glucose  (extracellular space)
   Genes: CP102272_1_1178 or CP102272_1_1179 or CP102272_1_1180 or CP102272_1_1722 or CP102272_1_1933 or CP102272_1_1962 or CP102272_1_2055 or CP102272_1_3055 or CP102272_1_3635 or CP102272_1_3971 or CP102272_1_4557 or CP102272_1_4619 or CP102272_1_4776